Biosynthesis of nucleotide sugars - Saccharolobus islandicus REY15A
KEGG pathway sir01250
Organism: Saccharolobus islandicus REY15A (Prokaryotes > Archaea > Thermoproteota > Saccharolobus)
The steps and any description are KEGG's general ones. This genome's genes are matched to them by orthology.
Class: Pathway map

UDP-GalNAc biosynthesis, Fru-6P => UDP-GalNAc (module M01002, complete in this genome)
1. D-Fructose 6-phosphate => D-Glucosamine 6-phosphate. L-Glutamine + D-Fructose 6-phosphate <=> L-Glutamate + D-Glucosamine 6-phosphate (R00768, EC 2.6.1.16). Catalysed by glutamine---fructose-6-phosphate transaminase (isomerizing): SiRe_0423, SiRe_1619.
2. D-Glucosamine 6-phosphate <=> D-Galactosamine 6-phosphate (R12220, EC 5.1.3.42). Catalysed by D-glucosamine-6-phosphate 4-epimerase: SiRe_0091.
3. D-Galactosamine 6-phosphate <=> alpha-D-Galactosamine 1-phosphate (R12221, EC 5.4.2.13). Catalysed by phosphogalactosamine/phosphoglucosamine mutase: SiRe_1800.
4. alpha-D-Galactosamine 1-phosphate => N-Acetyl-alpha-D-galactosamine 1-phosphate. Acetyl-CoA + alpha-D-Galactosamine 1-phosphate <=> CoA + N-Acetyl-alpha-D-galactosamine 1-phosphate (R12242, EC 2.3.1.276). Catalysed by UDP-N-acetylglucosamine diphosphorylase / glucose-1-phosphate thymidylyltransferase / UDP-N-acetylgalactosamine diphosphorylase / glucosamine-1-phosphate N-acetyltransferase / galactosamine-1-phosphate N-acetyltransferase: SiRe_1265.
5. N-Acetyl-alpha-D-galactosamine 1-phosphate => UDP-N-acetyl-D-galactosamine. UTP + N-Acetyl-alpha-D-galactosamine 1-phosphate <=> Diphosphate + UDP-N-acetyl-D-galactosamine (R10183, EC 2.7.7.83). Catalysed by UDP-N-acetylglucosamine diphosphorylase / glucose-1-phosphate thymidylyltransferase / UDP-N-acetylgalactosamine diphosphorylase / glucosamine-1-phosphate N-acetyltransferase / galactosamine-1-phosphate N-acetyltransferase: SiRe_1265.

dTDP-L-Rha biosynthesis, Glc-1P => dTDP-L-Rha (module M00793, complete in this genome)
1. D-Glucose 1-phosphate => dTDP-glucose. dTTP + D-Glucose 1-phosphate <=> Diphosphate + dTDP-glucose (R02328, EC 2.7.7.24). Catalysed by glucose-1-phosphate thymidylyltransferase: SiRe_0841, SiRe_1620; UDP-N-acetylglucosamine diphosphorylase / glucose-1-phosphate thymidylyltransferase / UDP-N-acetylgalactosamine diphosphorylase / glucosamine-1-phosphate N-acetyltransferase / galactosamine-1-phosphate N-acetyltransferase: SiRe_1265.
2. dTDP-glucose => dTDP-4-oxo-6-deoxy-D-glucose. dTDP-glucose <=> dTDP-4-oxo-6-deoxy-D-glucose + H2O (R06513, EC 4.2.1.46). Catalysed by dTDP-glucose 4,6-dehydratase: SiRe_0840.
3. dTDP-4-oxo-6-deoxy-D-glucose <=> dTDP-4-dehydro-beta-L-rhamnose (R06514, EC 5.1.3.13). Catalysed by dTDP-4-dehydrorhamnose 3,5-epimerase: SiRe_0746, SiRe_0843.
4. dTDP-4-dehydro-beta-L-rhamnose => dTDP-L-rhamnose. dTDP-L-rhamnose + NADP+ <=> dTDP-4-dehydro-beta-L-rhamnose + NADPH + H+ (R02777, EC 1.1.1.133). Catalysed by dTDP-4-dehydrorhamnose reductase: SiRe_0842, SiRe_2671.

UDP-GlcNAc biosynthesis, prokaryotes, Fru-6P => UDP-GlcNAc (module M00909, complete in this genome)
1. D-Fructose 6-phosphate => D-Glucosamine 6-phosphate. Reaction R00768 (SiRe_0423, SiRe_1619), as in step 1 of module M01002.
2. D-Glucosamine 6-phosphate => alpha-D-Glucosamine 1-phosphate. alpha-D-Glucosamine 1-phosphate <=> D-Glucosamine 6-phosphate (R02060, EC 5.4.2.10). Catalysed by phosphogalactosamine/phosphoglucosamine mutase: SiRe_1800.
3. alpha-D-Glucosamine 1-phosphate => N-Acetyl-alpha-D-glucosamine 1-phosphate. Acetyl-CoA + alpha-D-Glucosamine 1-phosphate <=> CoA + N-Acetyl-alpha-D-glucosamine 1-phosphate (R05332, EC 2.3.1.157). Catalysed by UDP-N-acetylglucosamine diphosphorylase / glucose-1-phosphate thymidylyltransferase / UDP-N-acetylgalactosamine diphosphorylase / glucosamine-1-phosphate N-acetyltransferase / galactosamine-1-phosphate N-acetyltransferase: SiRe_1265.
4. N-Acetyl-alpha-D-glucosamine 1-phosphate => UDP-N-acetyl-alpha-D-glucosamine. UTP + N-Acetyl-alpha-D-glucosamine 1-phosphate <=> Diphosphate + UDP-N-acetyl-alpha-D-glucosamine (R00416, EC 2.7.7.23). Catalysed by UDP-N-acetylglucosamine diphosphorylase / glucose-1-phosphate thymidylyltransferase / UDP-N-acetylgalactosamine diphosphorylase / glucosamine-1-phosphate N-acetyltransferase / galactosamine-1-phosphate N-acetyltransferase: SiRe_1265.

GDP-Man biosynthesis, Fru-6P => GDP-Man (module M01000, complete in this genome)
1. D-Fructose 6-phosphate <=> D-Mannose 6-phosphate. D-Mannose 6-phosphate <=> D-Fructose 6-phosphate (R00772, EC 5.3.1.8). Catalysed by glucose/mannose-6-phosphate isomerase: SiRe_0091.
2. D-Mannose 6-phosphate <=> D-Mannose 1-phosphate (R01818, EC 5.4.2.8). Catalysed by phosphomannomutase / phosphoglucomutase: SiRe_1800.
3. D-Mannose 1-phosphate => GDP-mannose. GTP + D-Mannose 1-phosphate <=> Diphosphate + GDP-mannose (R00885, EC 2.7.7.13). Catalysed by mannose-1-phosphate guanylyltransferase: SiRe_1680.

Further reactions
  UDP-N-acetyl-2-amino-2-deoxy-D-glucuronate => UDP-2-acetamido-2-deoxy-alpha-D-ribo-hex-3-uluronate. UDP-N-acetyl-2-amino-2-deoxy-D-glucuronate + NAD+ <=> UDP-2-acetamido-2-deoxy-alpha-D-ribo-hex-3-uluronate + NADH + H+ (R10140, EC 1.1.1.335). Catalysed by UDP-N-acetyl-2-amino-2-deoxyglucuronate dehydrogenase: SiRe_2194.
  alpha-D-Glucose 6-phosphate => D-Glucose 1-phosphate. D-Glucose 1-phosphate <=> alpha-D-Glucose 6-phosphate (R00959, EC 5.4.2.2). Catalysed by phosphomannomutase / phosphoglucomutase: SiRe_1800.
  UDP-glucose <=> UDP-alpha-D-galactose (R00291, EC 5.1.3.2). Catalysed by UDP-glucose 4-epimerase: SiRe_1845.
  alpha-D-Glucose 6-phosphate <=> D-Fructose 6-phosphate (R13199, EC 5.3.1.9). Catalysed by glucose/mannose-6-phosphate isomerase: SiRe_0091.
  UDP-glucose => UDP-6-sulfoquinovose. UDP-glucose + Sulfite <=> UDP-6-sulfoquinovose + H2O (R05775, EC 3.13.1.1). Catalysed by UDP-sulfoquinovose synthase: SiRe_2623.

Modules complete in this genome
  dTDP-L-Rha biosynthesis, Glc-1P => dTDP-L-Rha (M00793)
  UDP-GlcNAc biosynthesis, prokaryotes, Fru-6P => UDP-GlcNAc (M00909)
  UDP-GalNAc biosynthesis, Fru-6P => UDP-GalNAc (M01002)
  GDP-Man biosynthesis, Fru-6P => GDP-Man (M01000)
